Model Exported from COBRA Toolbox (Ampholyt/ppa-yli-comparison): Other Amino Acid Metabolism
Organism: Yarrowia lipolytica CLIB122
11 reactions and 12 genes.

1. Aminobutyraldehyde dehydrogenase mitochondrial, EC 1.2.1.-, 1.2.1.19, 1.2.1.3
   4_Aminobutanal + H2O + NAD+ → 2 H + 4_Aminobutanoate + Nicotinamide adenine dinucleotide reduced  (mitochondrion)
   Genes: COBRAProtein160 [YALI0C03025g]

2. N acetylputrescine oxygen oxireductase deaminating, EC 1.4.3.4
   H2O + O2 + N_Acetylputrescine → Ammonium + Hydrogen_peroxide + N4_Acetylaminobutanal  (cytoplasm)

3. glutathione peridoxase
   Hydrogen_peroxide + 2 Reduced_glutathione ⇌ 2 H2O + Oxidized_glutathione  (cytoplasm)
   Genes: COBRAProtein353 [YALI0E02310g]

4. glutathione oxidoreductase
   H + Nicotinamide adenine dinucleotide phosphate reduced + Oxidized_glutathione → NADP+ + 2 Reduced_glutathione  (cytoplasm)
   Genes: COBRAProtein433 [YALI0E18029g]

5. g glutamyltransferase, EC 2.3.2.2
   L_Alanine + Reduced_glutathione → Cys_Gly + 5 L Glutamyl L alanine  (cytoplasm)
   Genes: COBRAProtein187 [YALI0C11363g] and COBRAProtein216 [YALI0C20669g]

6. N4 AcetylaminobutanalNAD oxidoreductase, EC 1.2.1.3
   H2O + NAD+ + N4_Acetylaminobutanal → 2 H + Nicotinamide adenine dinucleotide reduced + 4_Acetamidobutanoate  (cytoplasm)
   Genes: COBRAProtein57 [YALI0B01298g] and COBRAProtein160 [YALI0C03025g] and COBRAProtein343 [YALI0E00264g] and COBRAProtein609 [YALI0F23793g]

7. 4 acetamidobutyrate deacetylase, EC 3.5.1.63
   H2O + 4_Acetamidobutanoate → 4_Aminobutanoate + Acetate  (cytoplasm)

8. nitrilase, EC 3.5.5.1
   2 H2O + alpha_Aminopropiononitrile → L_Alanine + Ammonium  (cytoplasm)
   Genes: COBRAProtein82 [YALI0B07359g] or COBRAProtein629 [YALI0F29139g]

9. nitrilase, EC 3.5.5.1
   2 H2O + gamma Amino gamma cyanobutanoate → L_Glutamate + Ammonium  (cytoplasm)
   Genes: COBRAProtein82 [YALI0B07359g] or COBRAProtein629 [YALI0F29139g]

10. gamma glutamylcysteine synthetase, EC 6.3.2.2
   ATP + L_Glutamate + L_Cysteine → H + Phosphate + ADP + gamma L Glutamyl L cysteine  (cytoplasm)
   Genes: COBRAProtein481 [YALI0E30129g]

11. glutathione synthetase, EC 6.3.2.3
   ATP + Glycine + gamma L Glutamyl L cysteine → H + Phosphate + ADP + Reduced_glutathione  (cytoplasm)
   Genes: COBRAProtein204 [YALI0C17831g]

Genes: COBRAProtein160, COBRAProtein481, COBRAProtein433, COBRAProtein353, COBRAProtein204, COBRAProtein187, COBRAProtein216, COBRAProtein57, COBRAProtein343, COBRAProtein609, COBRAProtein82, COBRAProtein629